Biosynthesis of amino acids - Pseudohalocynthiibacter aestuariivivens
KEGG pathway paed01230
Organism: Pseudohalocynthiibacter aestuariivivens (Prokaryotes > Bacteria > Alphaproteobacteria > Pseudohalocynthiibacter)
Projected from a reference pathway through KEGG orthologs, so not all of it need apply to this organism.
Class: Pathway map

[Valine/isoleucine biosynthesis, pyruvate => valine / 2-oxobutanoate => isoleucine (module M00019, complete in this genome)]
(1) Pyruvate => (S)-2-Acetolactate. (S)-2-Acetolactate + CO2 <=> 2 Pyruvate (R00226, EC 2.2.1.6). Catalysed by acetolactate synthase I/II/III large subunit: G5B38_02440, G5B38_04000, G5B38_10890, G5B38_15715, G5B38_19265, G5B38_19275; acetolactate synthase I/III small subunit: ilvN (G5B38_04005).
(2) (S)-2-Acetolactate <=> 3-Hydroxy-3-methyl-2-oxobutanoic acid (R05071, EC 1.1.1.86). Catalysed by ketol-acid reductoisomerase: ilvC (G5B38_09550).
(3) 3-Hydroxy-3-methyl-2-oxobutanoic acid => (R)-2,3-Dihydroxy-3-methylbutanoate. (R)-2,3-Dihydroxy-3-methylbutanoate + NADP+ <=> 3-Hydroxy-3-methyl-2-oxobutanoic acid + NADPH + H+ (R04440, EC 1.1.1.86). Catalysed by ketol-acid reductoisomerase: ilvC.
  Alternative to steps 2-3: (S)-2-Acetolactate => (R)-2,3-Dihydroxy-3-methylbutanoate. (R)-2,3-Dihydroxy-3-methylbutanoate + NADP+ <=> (S)-2-Acetolactate + NADPH + H+ (R04439, EC 1.1.1.86). Catalysed by ketol-acid reductoisomerase: ilvC.
(4) (R)-2,3-Dihydroxy-3-methylbutanoate => 3-Methyl-2-oxobutanoic acid. (R)-2,3-Dihydroxy-3-methylbutanoate <=> 3-Methyl-2-oxobutanoic acid + H2O (R04441, EC 4.2.1.9). Catalysed by dihydroxy-acid dehydratase: ilvD (G5B38_14500).
(5) 3-Methyl-2-oxobutanoic acid <=> L-Valine. L-Valine + 2-Oxoglutarate <=> 3-Methyl-2-oxobutanoic acid + L-Glutamate (R01214, EC 2.6.1.42). Catalysed by branched-chain amino acid aminotransferase: G5B38_12915, G5B38_14060, G5B38_17165.
(6) New starting compound: 2-Oxobutanoate => (S)-2-Aceto-2-hydroxybutanoate. Pyruvate + 2-Oxobutanoate <=> (S)-2-Aceto-2-hydroxybutanoate + CO2 (R08648, EC 2.2.1.6). Catalysed by acetolactate synthase I/II/III large subunit: G5B38_02440, G5B38_04000, G5B38_10890, G5B38_15715, G5B38_19265, G5B38_19275; acetolactate synthase I/III small subunit: ilvN.
(7) (S)-2-Aceto-2-hydroxybutanoate <=> (R)-3-Hydroxy-3-methyl-2-oxopentanoate (R05069, EC 1.1.1.86). Catalysed by ketol-acid reductoisomerase: ilvC.
(8) (R)-3-Hydroxy-3-methyl-2-oxopentanoate => (R)-2,3-Dihydroxy-3-methylpentanoate. (R)-2,3-Dihydroxy-3-methylpentanoate + NADP+ <=> (R)-3-Hydroxy-3-methyl-2-oxopentanoate + NADPH + H+ (R05068, EC 1.1.1.86). Catalysed by ketol-acid reductoisomerase: ilvC.
(9) (R)-2,3-Dihydroxy-3-methylpentanoate => (S)-3-Methyl-2-oxopentanoic acid. (R)-2,3-Dihydroxy-3-methylpentanoate <=> (S)-3-Methyl-2-oxopentanoic acid + H2O (R05070, EC 4.2.1.9). Catalysed by dihydroxy-acid dehydratase: ilvD.
(10) (S)-3-Methyl-2-oxopentanoic acid <=> L-Isoleucine. L-Isoleucine + 2-Oxoglutarate <=> (S)-3-Methyl-2-oxopentanoic acid + L-Glutamate (R02199, EC 2.6.1.42). Catalysed by branched-chain amino acid aminotransferase: G5B38_12915, G5B38_14060, G5B38_17165.

[Lysine biosynthesis, succinyl-DAP pathway, aspartate => lysine (module M00016, complete in this genome)]
(1) L-Aspartate => 4-Phospho-L-aspartate. ATP + L-Aspartate <=> ADP + 4-Phospho-L-aspartate (R00480, EC 2.7.2.4). Catalysed by aspartate kinase: G5B38_05915.
(2) 4-Phospho-L-aspartate => L-Aspartate 4-semialdehyde. L-Aspartate 4-semialdehyde + Orthophosphate + NADP+ <=> 4-Phospho-L-aspartate + NADPH + H+ (R02291, EC 1.2.1.11). Catalysed by aspartate-semialdehyde dehydrogenase: G5B38_07835.
(3) L-Aspartate 4-semialdehyde => (2S,4S)-4-Hydroxy-2,3,4,5-tetrahydrodipicolinate. L-Aspartate 4-semialdehyde + Pyruvate <=> (2S,4S)-4-Hydroxy-2,3,4,5-tetrahydrodipicolinate + H2O (R10147, EC 4.3.3.7). Catalysed by 4-hydroxy-tetrahydrodipicolinate synthase: G5B38_07115, G5B38_07755, G5B38_11390, G5B38_12000.
(4) (2S,4S)-4-Hydroxy-2,3,4,5-tetrahydrodipicolinate => 2,3,4,5-Tetrahydrodipicolinate. 2,3,4,5-Tetrahydrodipicolinate + NAD+ + H2O <=> (2S,4S)-4-Hydroxy-2,3,4,5-tetrahydrodipicolinate + NADH + H+ (R04198, EC 1.17.1.8). Catalysed by 4-hydroxy-tetrahydrodipicolinate reductase: G5B38_11485. Alternatively: 2,3,4,5-Tetrahydrodipicolinate + NADP+ + H2O <=> (2S,4S)-4-Hydroxy-2,3,4,5-tetrahydrodipicolinate + NADPH + H+ (R04199, EC 1.17.1.8). Catalysed by 4-hydroxy-tetrahydrodipicolinate reductase: G5B38_11485.
(5) 2,3,4,5-Tetrahydrodipicolinate => N-Succinyl-2-L-amino-6-oxoheptanedioate. Succinyl-CoA + 2,3,4,5-Tetrahydrodipicolinate + H2O <=> CoA + N-Succinyl-2-L-amino-6-oxoheptanedioate (R04365, EC 2.3.1.117). Catalysed by 2,3,4,5-tetrahydropyridine-2,6-dicarboxylate N-succinyltransferase: dapD (G5B38_10100).
(6) N-Succinyl-2-L-amino-6-oxoheptanedioate => N-Succinyl-LL-2,6-diaminoheptanedioate. N-Succinyl-LL-2,6-diaminoheptanedioate + 2-Oxoglutarate <=> N-Succinyl-2-L-amino-6-oxoheptanedioate + L-Glutamate (R04475, EC 2.6.1.17). Catalysed by acetylornithine/N-succinyldiaminopimelate aminotransferase: G5B38_16990.
(7) N-Succinyl-LL-2,6-diaminoheptanedioate => LL-2,6-Diaminoheptanedioate. N-Succinyl-LL-2,6-diaminoheptanedioate + H2O <=> Succinate + LL-2,6-Diaminoheptanedioate (R02734, EC 3.5.1.18). Catalysed by succinyl-diaminopimelate desuccinylase: G5B38_00970, G5B38_06460, G5B38_07050, G5B38_07055, G5B38_10170, G5B38_14960, G5B38_20965.
(8) LL-2,6-Diaminoheptanedioate <=> meso-2,6-Diaminoheptanedioate (R02735, EC 5.1.1.7). Catalysed by diaminopimelate epimerase: G5B38_10015.
(9) meso-2,6-Diaminoheptanedioate => L-Lysine. meso-2,6-Diaminoheptanedioate <=> L-Lysine + CO2 (R00451, EC 4.1.1.20). Catalysed by diaminopimelate decarboxylase: lysA (G5B38_13285).

[Methionine biosynthesis, aspartate => homoserine => methionine (module M00017, complete in this genome)]
(1) L-Aspartate => 4-Phospho-L-aspartate. Reaction R00480 (G5B38_05915), as in step 1 of module M00016.
(2) 4-Phospho-L-aspartate => L-Aspartate 4-semialdehyde. Reaction R02291 (G5B38_07835), as in step 2 of module M00016.
(3) L-Aspartate 4-semialdehyde => L-Homoserine. L-Homoserine + NAD+ <=> L-Aspartate 4-semialdehyde + NADH + H+ (R01773, EC 1.1.1.3). Catalysed by homoserine dehydrogenase: G5B38_06385. Alternatively: L-Homoserine + NADP+ <=> L-Aspartate 4-semialdehyde + NADPH + H+ (R01775, EC 1.1.1.3). Catalysed by homoserine dehydrogenase: G5B38_06385.
(4) L-Homoserine => O-Succinyl-L-homoserine. Succinyl-CoA + L-Homoserine <=> CoA + O-Succinyl-L-homoserine (R01777, EC 2.3.1.46). Catalysed by homoserine O-acetyltransferase/O-succinyltransferase: G5B38_06715; homoserine O-succinyltransferase/O-acetyltransferase: G5B38_01955.
(5) O-Succinyl-L-homoserine => L-Cystathionine. O-Succinyl-L-homoserine + L-Cysteine <=> L-Cystathionine + Succinate (R03260, EC 2.5.1.48). Catalysed by cystathionine gamma-synthase: G5B38_13395.
(6) From the product of step 3: L-Homoserine => O-Phospho-L-homoserine. Reaction R01771. No gene is listed for this step.
(7) O-Phospho-L-homoserine => L-Cystathionine. Reaction R13363. No gene is listed for this step.
(8) L-Cystathionine => L-Homocysteine. L-Cystathionine + H2O <=> L-Homocysteine + Ammonia + Pyruvate (R01286, EC 4.4.1.13). Catalysed by cysteine-S-conjugate beta-lyase: G5B38_16220.
(9) L-Homocysteine => L-Methionine. 5-Methyltetrahydrofolate + L-Homocysteine <=> Tetrahydrofolate + L-Methionine (R00946, EC 2.1.1.13). Catalysed by 5-methyltetrahydrofolate--homocysteine methyltransferase: G5B38_00870, bmt (G5B38_03595).

[Shikimate pathway, phosphoenolpyruvate + erythrose-4P => chorismate (module M00022, complete in this genome)]
(1) Phosphoenolpyruvate + D-Erythrose 4-phosphate => 2-Dehydro-3-deoxy-D-arabino-heptonate 7-phosphate. Phosphoenolpyruvate + D-Erythrose 4-phosphate + H2O <=> 2-Dehydro-3-deoxy-D-arabino-heptonate 7-phosphate + Orthophosphate (R01826, EC 2.5.1.54). Catalysed by 3-deoxy-7-phosphoheptulonate synthase: G5B38_02615.
(2) 2-Dehydro-3-deoxy-D-arabino-heptonate 7-phosphate => 3-Dehydroquinate. 2-Dehydro-3-deoxy-D-arabino-heptonate 7-phosphate <=> 3-Dehydroquinate + Orthophosphate (R03083, EC 4.2.3.4). Catalysed by 3-dehydroquinate synthase: G5B38_03485.
(3) 3-Dehydroquinate => 3-Dehydroshikimate. 3-Dehydroquinate <=> 3-Dehydroshikimate + H2O (R03084, EC 4.2.1.10). Catalysed by 3-dehydroquinate dehydratase II: aroQ (G5B38_02290).
(4) 3-Dehydroshikimate => Shikimate. Shikimate + NADP+ <=> 3-Dehydroshikimate + NADPH + H+ (R02413, EC 1.1.1.25). Catalysed by shikimate dehydrogenase: G5B38_11845.
(5) Shikimate => Shikimate 3-phosphate. ATP + Shikimate <=> ADP + Shikimate 3-phosphate (R02412, EC 2.7.1.71). Catalysed by shikimate kinase: G5B38_03490.
(6) Shikimate 3-phosphate => 5-O-(1-Carboxyvinyl)-3-phosphoshikimate. Phosphoenolpyruvate + Shikimate 3-phosphate <=> Orthophosphate + 5-O-(1-Carboxyvinyl)-3-phosphoshikimate (R03460, EC 2.5.1.19). Catalysed by 3-phosphoshikimate 1-carboxyvinyltransferase: aroA (G5B38_16020).
(7) 5-O-(1-Carboxyvinyl)-3-phosphoshikimate => Chorismate. 5-O-(1-Carboxyvinyl)-3-phosphoshikimate <=> Chorismate + Orthophosphate (R01714, EC 4.2.3.5). Catalysed by chorismate synthase: aroC (G5B38_11410).

[Tryptophan biosynthesis, chorismate => tryptophan (module M00023, complete in this genome)]
(1) Chorismate => Anthranilate. Chorismate + Ammonia <=> Anthranilate + Pyruvate + H2O (R00985, EC 4.1.3.27). Catalysed by anthranilate synthase component I: G5B38_00800; anthranilate synthase component II: G5B38_00785. Alternatively: Chorismate + L-Glutamine <=> Anthranilate + Pyruvate + L-Glutamate (R00986, EC 4.1.3.27). Catalysed by anthranilate synthase component I: G5B38_00800; anthranilate synthase component II: G5B38_00785.
(2) Anthranilate => N-(5-Phospho-D-ribosyl)anthranilate. N-(5-Phospho-D-ribosyl)anthranilate + Diphosphate <=> Anthranilate + 5-Phospho-alpha-D-ribose 1-diphosphate (R01073, EC 2.4.2.18). Catalysed by anthranilate phosphoribosyltransferase: trpD (G5B38_00780).
(3) N-(5-Phospho-D-ribosyl)anthranilate <=> 1-(2-Carboxyphenylamino)-1-deoxy-D-ribulose 5-phosphate (R03509, EC 5.3.1.24). Catalysed by phosphoribosylanthranilate isomerase: G5B38_16445.
(4) 1-(2-Carboxyphenylamino)-1-deoxy-D-ribulose 5-phosphate => Indoleglycerol phosphate. 1-(2-Carboxyphenylamino)-1-deoxy-D-ribulose 5-phosphate <=> Indoleglycerol phosphate + CO2 + H2O (R03508, EC 4.1.1.48). Catalysed by indole-3-glycerol phosphate synthase: trpC (G5B38_00775).
(5) Indoleglycerol phosphate => L-Tryptophan. L-Serine + Indoleglycerol phosphate <=> L-Tryptophan + D-Glyceraldehyde 3-phosphate + H2O (R02722, EC 4.2.1.20). Catalysed by tryptophan synthase alpha chain: G5B38_15010; tryptophan synthase beta chain: trpB (G5B38_16460).

[Ornithine biosynthesis, glutamate => ornithine (module M00028, complete in this genome)]
(1) L-Glutamate => N-Acetyl-L-glutamate. Acetyl-CoA + L-Glutamate <=> CoA + N-Acetyl-L-glutamate (R00259, EC 2.3.1.1). Catalysed by glutamate N-acetyltransferase / amino-acid N-acetyltransferase: argJ (G5B38_11600).
(2) N-Acetyl-L-glutamate => N-Acetyl-L-glutamate 5-phosphate. ATP + N-Acetyl-L-glutamate <=> ADP + N-Acetyl-L-glutamate 5-phosphate (R02649, EC 2.7.2.8). Catalysed by acetylglutamate kinase: argB (G5B38_14685).
(3) N-Acetyl-L-glutamate 5-phosphate => N-Acetyl-L-glutamate 5-semialdehyde. N-Acetyl-L-glutamate 5-semialdehyde + Orthophosphate + NADP+ <=> N-Acetyl-L-glutamate 5-phosphate + NADPH + H+ (R03443, EC 1.2.1.38). Catalysed by N-acetyl-gamma-glutamyl-phosphate reductase: G5B38_00710.
(4) N-Acetyl-L-glutamate 5-semialdehyde => N-Acetylornithine. N-Acetylornithine + 2-Oxoglutarate <=> N-Acetyl-L-glutamate 5-semialdehyde + L-Glutamate (R02283, EC 2.6.1.11). Catalysed by acetylornithine/N-succinyldiaminopimelate aminotransferase: G5B38_16990.
(5) N-Acetylornithine => L-Ornithine. N-Acetylornithine + H2O <=> Acetate + L-Ornithine (R00669, EC 3.5.1.16). Catalysed by acetylornithine deacetylase: G5B38_02445, argE (G5B38_04440), argE (G5B38_05570), G5B38_12860, argE (G5B38_20475). Alternatively: N-Acetylornithine + L-Glutamate <=> L-Ornithine + N-Acetyl-L-glutamate (R02282, EC 2.3.1.35). Catalysed by glutamate N-acetyltransferase / amino-acid N-acetyltransferase: argJ.

[Glycolysis, core module involving three-carbon compounds (module M00002, complete in this genome)]
(1) Glycerone phosphate <=> D-Glyceraldehyde 3-phosphate. D-Glyceraldehyde 3-phosphate <=> Glycerone phosphate (R01015, EC 5.3.1.1). Catalysed by triosephosphate isomerase (TIM): G5B38_02710.
(2) D-Glyceraldehyde 3-phosphate <=> 3-Phospho-D-glyceroyl phosphate. D-Glyceraldehyde 3-phosphate + Orthophosphate + NAD+ <=> 3-Phospho-D-glyceroyl phosphate + NADH + H+ (R01061, EC 1.2.1.12). Catalysed by glyceraldehyde 3-phosphate dehydrogenase (phosphorylating): gap (G5B38_03140), G5B38_07450.
(3) 3-Phospho-D-glyceroyl phosphate <=> 3-Phospho-D-glycerate. ATP + 3-Phospho-D-glycerate <=> ADP + 3-Phospho-D-glyceroyl phosphate (R01512, EC 2.7.2.3). Catalysed by phosphoglycerate kinase: G5B38_10570.
(4) 3-Phospho-D-glycerate <=> 2-Phospho-D-glycerate. 2-Phospho-D-glycerate <=> 3-Phospho-D-glycerate (R01518, EC 5.4.2.12). Catalysed by 2,3-bisphosphoglycerate-independent phosphoglycerate mutase: G5B38_07865.
(5) 2-Phospho-D-glycerate <=> Phosphoenolpyruvate. 2-Phospho-D-glycerate <=> Phosphoenolpyruvate + H2O (R00658, EC 4.2.1.11). Catalysed by enolase 1/2/3: eno (G5B38_03855).
(6) Phosphoenolpyruvate => Pyruvate. ATP + Pyruvate <=> ADP + Phosphoenolpyruvate (R00200, EC 2.7.1.40). Catalysed by pyruvate kinase: pyk (G5B38_14205).

[Pentose phosphate pathway, non-oxidative phase, fructose-6P => ribose-5P (module M00007, complete in this genome)]
(1) D-Fructose 6-phosphate + D-Glyceraldehyde 3-phosphate <=> D-Erythrose 4-phosphate + D-Xylulose 5-phosphate (R01067, EC 2.2.1.1). Catalysed by transketolase: tkt (G5B38_03725).
(2) D-Erythrose 4-phosphate + D-Fructose 6-phosphate <=> Sedoheptulose 7-phosphate + D-Glyceraldehyde 3-phosphate. Sedoheptulose 7-phosphate + D-Glyceraldehyde 3-phosphate <=> D-Erythrose 4-phosphate + D-Fructose 6-phosphate (R08575, EC 2.2.1.2). Catalysed by transaldolase: fsa (G5B38_15035).
(3) Sedoheptulose 7-phosphate + D-Glyceraldehyde 3-phosphate <=> D-Ribose 5-phosphate + D-Xylulose 5-phosphate (R01641, EC 2.2.1.1). Catalysed by transketolase: tkt.
(4) D-Xylulose 5-phosphate <=> D-Ribulose 5-phosphate. D-Ribulose 5-phosphate <=> D-Xylulose 5-phosphate (R01529, EC 5.1.3.1). Catalysed by ribulose-phosphate 3-epimerase: G5B38_11335.
(5) D-Ribulose 5-phosphate <=> D-Ribose 5-phosphate. D-Ribose 5-phosphate <=> D-Ribulose 5-phosphate (R01056, EC 5.3.1.6). Catalysed by ribose 5-phosphate isomerase A: rpiA (G5B38_05060); ribose 5-phosphate isomerase B: rpiB (G5B38_13740).

[Serine biosynthesis, glycerate-3P => serine (module M00020, complete in this genome)]
(1) 3-Phospho-D-glycerate <=> 3-Phosphonooxypyruvate. 3-Phospho-D-glycerate + NAD+ <=> 3-Phosphonooxypyruvate + NADH + H+ (R01513, EC 1.1.1.95). Catalysed by D-3-phosphoglycerate dehydrogenase / 2-oxoglutarate reductase: G5B38_07035, G5B38_10165.
(2) 3-Phosphonooxypyruvate <=> O-Phospho-L-serine. O-Phospho-L-serine + 2-Oxoglutarate <=> 3-Phosphonooxypyruvate + L-Glutamate (R04173, EC 2.6.1.52). Catalysed by phosphoserine aminotransferase: G5B38_10160.
(3) O-Phospho-L-serine => L-Serine. O-Phospho-L-serine + H2O <=> L-Serine + Orthophosphate (R00582, EC 3.1.3.3). Catalysed by phosphoserine phosphatase: serB (G5B38_09190), serB (G5B38_10155).

[Citrate cycle, first carbon oxidation, oxaloacetate => 2-oxoglutarate (module M00010, complete in this genome)]
(1) Oxaloacetate + Acetyl-CoA => Citrate. Citrate + CoA <=> Acetyl-CoA + H2O + Oxaloacetate (R00351, EC 2.3.3.1). Catalysed by citrate synthase: gltA (G5B38_00745).
(2) Citrate => Isocitrate. Citrate <=> cis-Aconitate + H2O (R01325, EC 4.2.1.3). Catalysed by aconitate hydratase A / 2-methylisocitrate dehydratase: acnA (G5B38_05380), acnA (G5B38_07280). Then: Isocitrate <=> cis-Aconitate + H2O (R01900, EC 4.2.1.3). Catalysed by aconitate hydratase A / 2-methylisocitrate dehydratase: acnA. Alternatively: Citrate <=> Isocitrate (R01324, EC 4.2.1.3). Catalysed by aconitate hydratase A / 2-methylisocitrate dehydratase: acnA.
(3) Isocitrate => 2-Oxoglutarate. Isocitrate + NADP+ <=> Oxalosuccinate + NADPH + H+ (R01899, EC 1.1.1.42). Catalysed by isocitrate dehydrogenase: G5B38_02195, G5B38_02200. Then: Oxalosuccinate <=> 2-Oxoglutarate + CO2 (R00268, EC 1.1.1.42). Catalysed by isocitrate dehydrogenase: G5B38_02195, G5B38_02200. Alternatively: Isocitrate + NADP+ <=> 2-Oxoglutarate + CO2 + NADPH + H+ (R00267, EC 1.1.1.42). Catalysed by isocitrate dehydrogenase: G5B38_02195, G5B38_02200.

[Proline biosynthesis, glutamate => proline (module M00015, complete in this genome)]
(1) L-Glutamate => L-Glutamyl 5-phosphate. ATP + L-Glutamate <=> ADP + L-Glutamyl 5-phosphate (R00239, EC 2.7.2.11). Catalysed by glutamate 5-kinase: G5B38_01045.
(2) L-Glutamyl 5-phosphate => L-Glutamate 5-semialdehyde. L-Glutamate 5-semialdehyde + Orthophosphate + NADP+ <=> L-Glutamyl 5-phosphate + NADPH + H+ (R03313, EC 1.2.1.41). Catalysed by glutamate-5-semialdehyde dehydrogenase: G5B38_01050.
(3) L-Glutamate 5-semialdehyde => (S)-1-Pyrroline-5-carboxylate. L-Glutamate 5-semialdehyde <=> (S)-1-Pyrroline-5-carboxylate + H2O (R03314). Non-enzymatic.
(4) (S)-1-Pyrroline-5-carboxylate => L-Proline. L-Proline + NADP+ <=> (S)-1-Pyrroline-5-carboxylate + NADPH + H+ (R01251, EC 1.5.1.2). Catalysed by pyrroline-5-carboxylate reductase: G5B38_06750, G5B38_10320, G5B38_20010.

[Arginine biosynthesis, ornithine => arginine (module M00844, complete in this genome)]
(1) Carbamoyl phosphate + L-Ornithine => L-Citrulline. Carbamoyl phosphate + L-Ornithine <=> Orthophosphate + L-Citrulline (R01398, EC 2.1.3.3). Catalysed by ornithine carbamoyltransferase: argF (G5B38_16995).
(2) L-Citrulline + L-Aspartate => N-(L-Arginino)succinate. ATP + L-Citrulline + L-Aspartate <=> AMP + Diphosphate + N-(L-Arginino)succinate (R01954, EC 6.3.4.5). Catalysed by argininosuccinate synthase: G5B38_11740.
(3) N-(L-Arginino)succinate => L-Arginine + Fumarate. N-(L-Arginino)succinate <=> Fumarate + L-Arginine (R01086, EC 4.3.2.1). Catalysed by argininosuccinate lyase: argH (G5B38_13510).

[Cysteine biosynthesis, serine => cysteine (module M00021, complete in this genome)]
(1) L-Serine => O-Acetyl-L-serine. L-Serine + Acetyl-CoA <=> O-Acetyl-L-serine + CoA (R00586, EC 2.3.1.30). Catalysed by serine O-acetyltransferase: cysE (G5B38_13040).
(2) O-Acetyl-L-serine + Hydrogen sulfide => L-Cysteine. O-Acetyl-L-serine + Hydrogen sulfide <=> L-Cysteine + Acetate (R00897, EC 2.5.1.47). Catalysed by cysteine synthase: G5B38_12765.

[Histidine biosynthesis, PRPP => histidine (module M00026, partly present)]
(1) 5-Phospho-alpha-D-ribose 1-diphosphate => 1-(5-Phospho-D-ribosyl)-ATP. 1-(5-Phospho-D-ribosyl)-ATP + Diphosphate <=> ATP + 5-Phospho-alpha-D-ribose 1-diphosphate (R01071, EC 2.4.2.17). Catalysed by ATP phosphoribosyltransferase: G5B38_04810; ATP phosphoribosyltransferase regulatory subunit: G5B38_04815.
(2) 1-(5-Phospho-D-ribosyl)-ATP => Phosphoribosyl-AMP. 1-(5-Phospho-D-ribosyl)-ATP + H2O <=> Phosphoribosyl-AMP + Diphosphate (R04035, EC 3.6.1.31). Catalysed by phosphoribosyl-ATP pyrophosphohydrolase: G5B38_18285.
(3) Phosphoribosyl-AMP => 5-(5-Phospho-D-ribosylaminoformimino)-1-(5-phosphoribosyl)-imidazole-4-carboxamide. Phosphoribosyl-AMP + H2O <=> 5-(5-Phospho-D-ribosylaminoformimino)-1-(5-phosphoribosyl)-imidazole-4-carboxamide (R04037, EC 3.5.4.19). Catalysed by phosphoribosyl-AMP cyclohydrolase: hisI (G5B38_01880).
(4) 5-(5-Phospho-D-ribosylaminoformimino)-1-(5-phosphoribosyl)-imidazole-4-carboxamide <=> N-(5'-Phospho-D-1'-ribulosylformimino)-5-amino-1-(5''-phospho-D-ribosyl)-4-imidazolecarboxamide (R04640, EC 5.3.1.16). Catalysed by phosphoribosylformimino-5-aminoimidazole carboxamide ribotide isomerase: G5B38_05640, hisA (G5B38_18305).
(5) N-(5'-Phospho-D-1'-ribulosylformimino)-5-amino-1-(5''-phospho-D-ribosyl)-4-imidazolecarboxamide => D-erythro-1-(Imidazol-4-yl)glycerol 3-phosphate. N-(5'-Phospho-D-1'-ribulosylformimino)-5-amino-1-(5''-phospho-D-ribosyl)-4-imidazolecarboxamide + L-Glutamine <=> D-erythro-1-(Imidazol-4-yl)glycerol 3-phosphate + 1-(5'-Phosphoribosyl)-5-amino-4-imidazolecarboxamide + L-Glutamate (R04558, EC 4.3.2.10). Catalysed by imidazole glycerol-phosphate synthase subunit HisF: hisF (G5B38_18290), hisF (G5B38_20105); imidazole glycerol-phosphate synthase subunit HisH: hisH (G5B38_18325), hisH (G5B38_20115).
(6) D-erythro-1-(Imidazol-4-yl)glycerol 3-phosphate => 3-(Imidazol-4-yl)-2-oxopropyl phosphate. D-erythro-1-(Imidazol-4-yl)glycerol 3-phosphate <=> 3-(Imidazol-4-yl)-2-oxopropyl phosphate + H2O (R03457, EC 4.2.1.19). Catalysed by imidazoleglycerol-phosphate dehydratase: hisB (G5B38_18330).
(7) 3-(Imidazol-4-yl)-2-oxopropyl phosphate => L-Histidinol phosphate. L-Histidinol phosphate + 2-Oxoglutarate <=> 3-(Imidazol-4-yl)-2-oxopropyl phosphate + L-Glutamate (R03243, EC 2.6.1.9). Catalysed by histidinol-phosphate aminotransferase: G5B38_07435, G5B38_08100, G5B38_15275, G5B38_20835, G5B38_21370.
(8) L-Histidinol phosphate => L-Histidinol. Reaction R03013. No gene is listed for this step.
(9) L-Histidinol => L-Histidinal. L-Histidinol + NAD+ <=> L-Histidinal + NADH + H+ (R03012, EC 1.1.1.23). Catalysed by histidinol dehydrogenase: hisD (G5B38_08125).
(10) L-Histidinal => L-Histidine. L-Histidinal + H2O + NAD+ <=> L-Histidine + NADH + H+ (R01163, EC 1.1.1.23). Catalysed by histidinol dehydrogenase: hisD.

[Phenylalanine biosynthesis, chorismate => phenylpyruvate => phenylalanine (module M00024, partly present)]
(1) Chorismate <=> Prephenate (R01715, EC 5.4.99.5). Catalysed by chorismate mutase: G5B38_14390.
(2) Prephenate => Phenylpyruvate. Prephenate <=> Phenylpyruvate + H2O + CO2 (R01373, EC 4.2.1.51, 4.2.1.91). Catalysed by cyclohexadienyl dehydratase: G5B38_01345; prephenate dehydratase: G5B38_15760.
(3) Phenylpyruvate => L-Phenylalanine. L-Phenylalanine + 2-Oxoglutarate <=> Phenylpyruvate + L-Glutamate (R00694, EC 2.6.1.1, 2.6.1.9). Catalysed by aspartate aminotransferase: G5B38_06210, G5B38_07140, G5B38_15690; aspartate aminotransferase: G5B38_14325; histidinol-phosphate aminotransferase: G5B38_07435, G5B38_08100, G5B38_15275, G5B38_20835, G5B38_21370.

[Isoleucine biosynthesis, pyruvate => 2-oxobutanoate (module M00535, partly present)]
(1) Pyruvate => (R)-2-Methylmalate. Reaction R07399. No gene is listed for this step.
(2) (R)-2-Methylmalate => 2-Methylmaleate. (R)-2-Methylmalate <=> 2-Methylmaleate + H2O (R03896, EC 4.2.1.35). Catalysed by 3-isopropylmalate/(R)-2-methylmalate dehydratase large subunit: leuC (G5B38_10420), G5B38_15725; 3-isopropylmalate/(R)-2-methylmalate dehydratase small subunit: leuD (G5B38_10425), G5B38_15730.
(3) 2-Methylmaleate => D-erythro-3-Methylmalate. 2-Methylmaleate + H2O <=> D-erythro-3-Methylmalate (R03898, EC 4.2.1.35). Catalysed by 3-isopropylmalate/(R)-2-methylmalate dehydratase large subunit: leuC, G5B38_15725; 3-isopropylmalate/(R)-2-methylmalate dehydratase small subunit: leuD, G5B38_15730.
(4) D-erythro-3-Methylmalate => 2-Oxobutanoate. 2-Oxobutanoate + CO2 + NADH + H+ <=> D-erythro-3-Methylmalate + NAD+ (R00994, EC 1.1.1.85). Catalysed by 3-isopropylmalate dehydrogenase: leuB (G5B38_13805).

[Further reactions]
  N-Acetyl-L-citrulline => L-Citrulline. N-Acetyl-L-citrulline + H2O <=> Acetate + L-Citrulline (R09107, EC 3.5.1.16). Catalysed by acetylornithine deacetylase: G5B38_02445, argE, G5B38_12860.
  L-Threonine => 2-Oxobutanoate. L-Threonine <=> 2-Oxobutanoate + Ammonia (R00996, EC 4.3.1.19). Catalysed by threonine dehydratase: G5B38_04560, G5B38_10105, ilvA (G5B38_11730), eutB (G5B38_12870).
  L-Methionine => S-Adenosyl-L-methionine. Orthophosphate + Diphosphate + S-Adenosyl-L-methionine <=> ATP + L-Methionine + H2O (R00177, EC 2.5.1.6). Catalysed by S-adenosylmethionine synthetase: G5B38_04455.
  L-Arginine => L-Ornithine + Urea. L-Arginine + H2O <=> L-Ornithine + Urea (R00551, EC 3.5.3.1). Catalysed by arginase: rocF (G5B38_01535).
  O-Phospho-L-homoserine => L-Threonine. O-Phospho-L-homoserine + H2O <=> L-Threonine + Orthophosphate (R01466, EC 4.2.3.1). Catalysed by threonine synthase: G5B38_08665.
  D-Fructose 1,6-bisphosphate <=> D-Glyceraldehyde 3-phosphate. D-Fructose 1,6-bisphosphate <=> Glycerone phosphate + D-Glyceraldehyde 3-phosphate (R01068, EC 4.1.2.13). Catalysed by fructose-bisphosphate aldolase, class I: G5B38_10555.
  Prephenate => 3-(4-Hydroxyphenyl)pyruvate. Prephenate + NAD+ <=> 3-(4-Hydroxyphenyl)pyruvate + CO2 + NADH + H+ (R01728, EC 1.3.1.12). Catalysed by cyclohexadieny/prephenate dehydrogenase: G5B38_08095.
  3-(4-Hydroxyphenyl)pyruvate => L-Tyrosine. L-Tyrosine + 2-Oxoglutarate <=> 3-(4-Hydroxyphenyl)pyruvate + L-Glutamate (R00734, EC 2.6.1.1, 2.6.1.9). Catalysed by aspartate aminotransferase: G5B38_06210, G5B38_07140, G5B38_15690; aspartate aminotransferase: G5B38_14325; histidinol-phosphate aminotransferase: G5B38_07435, G5B38_08100, G5B38_15275, G5B38_20835, G5B38_21370.
  L-Arogenate => L-Tyrosine. L-Arogenate + NAD+ <=> L-Tyrosine + CO2 + NADH + H+ (R00732, EC 1.3.1.43). Catalysed by cyclohexadieny/prephenate dehydrogenase: G5B38_08095.
  L-Arogenate => L-Phenylalanine. L-Arogenate <=> L-Phenylalanine + H2O + CO2 (R00691, EC 4.2.1.51, 4.2.1.91). Catalysed by cyclohexadienyl dehydratase: G5B38_01345; prephenate dehydratase: G5B38_15760.
  D-Ribose 5-phosphate => 5-Phospho-alpha-D-ribose 1-diphosphate. ATP + D-Ribose 5-phosphate <=> AMP + 5-Phospho-alpha-D-ribose 1-diphosphate (R01049, EC 2.7.6.1). Catalysed by ribose-phosphate pyrophosphokinase: G5B38_08015, G5B38_20655.
  N6-(L-1,3-Dicarboxypropyl)-L-lysine => L-Lysine. N6-(L-1,3-Dicarboxypropyl)-L-lysine + NAD+ + H2O <=> L-Lysine + 2-Oxoglutarate + NADH + H+ (R00715, EC 1.5.1.7). Catalysed by saccharopine dehydrogenase (NAD+, L-lysine forming): G5B38_12720.
  Pyruvate => Oxaloacetate. ATP + Pyruvate + HCO3- <=> ADP + Orthophosphate + Oxaloacetate (R00344, EC 6.4.1.1). Catalysed by pyruvate carboxylase: G5B38_18415.
  3-Methyl-2-oxobutanoic acid => alpha-Isopropylmalate. alpha-Isopropylmalate + CoA <=> Acetyl-CoA + 3-Methyl-2-oxobutanoic acid + H2O (R01213, EC 2.3.3.13). Catalysed by 2-isopropylmalate synthase: G5B38_08625, G5B38_10625.
  alpha-Isopropylmalate => (2R,3S)-3-Isopropylmalate. (2R,3S)-3-Isopropylmalate <=> alpha-Isopropylmalate (R10170, EC 4.2.1.33). Catalysed by 3-isopropylmalate/(R)-2-methylmalate dehydratase large subunit: leuC, G5B38_15725; 3-isopropylmalate/(R)-2-methylmalate dehydratase small subunit: leuD, G5B38_15730.
  (2R,3S)-3-Isopropylmalate => 4-Methyl-2-oxopentanoate. (2R,3S)-3-Isopropylmalate + NAD+ <=> 4-Methyl-2-oxopentanoate + CO2 + NADH + H+ (R10052, EC 1.1.1.85). Catalysed by 3-isopropylmalate dehydrogenase: leuB.
  L-Aspartate <=> Oxaloacetate. L-Aspartate + 2-Oxoglutarate <=> Oxaloacetate + L-Glutamate (R00355, EC 2.6.1.1). Catalysed by aspartate aminotransferase: G5B38_06210, G5B38_07140, G5B38_15690; aspartate aminotransferase: G5B38_14325.
  L-Aspartate => L-Asparagine. ATP + L-Aspartate + L-Glutamine + H2O <=> AMP + Diphosphate + L-Asparagine + L-Glutamate (R00578, EC 6.3.5.4). Catalysed by asparagine synthase (glutamine-hydrolysing): asnB (G5B38_20090).
  L-Glutamate => L-Glutamine. ATP + L-Glutamate + Ammonia <=> ADP + Orthophosphate + L-Glutamine (R00253, EC 6.3.1.2). Catalysed by glutamine synthetase: G5B38_00065, G5B38_00075, G5B38_06710, glnA (G5B38_07210), glnT (G5B38_09610), G5B38_12290, G5B38_13815.
  L-Glutamine => L-Glutamate. 2 L-Glutamate + NADP+ <=> L-Glutamine + 2-Oxoglutarate + NADPH + H+ (R00114, EC 1.4.1.13). Catalysed by glutamate synthase (NADPH) large chain: gltB (G5B38_12305); glutamate synthase (NADPH) small chain: G5B38_12325.
  L-Threonine <=> Glycine. L-Threonine <=> Glycine + Acetaldehyde (R00751, EC 4.1.2.48). Catalysed by threonine aldolase: G5B38_07995.
  Glycine <=> L-Serine. 5,10-Methylenetetrahydrofolate + Glycine + H2O <=> Tetrahydrofolate + L-Serine (R00945, EC 2.1.2.1). Catalysed by glycine hydroxymethyltransferase: G5B38_03955, G5B38_06145.
  L-Serine => Pyruvate. L-Serine <=> Pyruvate + Ammonia (R00220, EC 4.3.1.17, 4.3.1.19). Catalysed by L-serine dehydratase: G5B38_03330; threonine dehydratase: G5B38_04560, G5B38_10105, ilvA, eutB.
  L-Ornithine => L-Proline. L-Ornithine <=> L-Proline + Ammonia (R00671, EC 4.3.1.12). Catalysed by ornithine cyclodeaminase: G5B38_01525.
  (S)-1-Pyrroline-5-carboxylate => L-Proline. L-Proline + NAD+ <=> (S)-1-Pyrroline-5-carboxylate + NADH + H+ (R01248, EC 1.5.1.2). Catalysed by pyrroline-5-carboxylate reductase: G5B38_06750, G5B38_10320, G5B38_20010.
  O-Phospho-L-serine => L-Cysteine. O-Phospho-L-serine + Hydrogen sulfide <=> L-Cysteine + Orthophosphate (R07274, EC 2.5.1.47). Catalysed by cysteine synthase: G5B38_12765.
  L-Histidinol => L-Histidine. L-Histidinol + 2 NAD+ + H2O <=> L-Histidine + 2 NADH + 2 H+ (R01158, EC 1.1.1.23). Catalysed by histidinol dehydrogenase: hisD.
  L-Leucine <=> 4-Methyl-2-oxopentanoate. L-Leucine + 2-Oxoglutarate <=> 4-Methyl-2-oxopentanoate + L-Glutamate (R01090, EC 2.6.1.42). Catalysed by branched-chain amino acid aminotransferase: G5B38_12915, G5B38_14060, G5B38_17165.

[Modules complete in this genome]
  Valine/isoleucine biosynthesis, pyruvate => valine / 2-oxobutanoate => isoleucine (M00019)
  Serine biosynthesis, glycerate-3P => serine (M00020)
  Cysteine biosynthesis, serine => cysteine (M00021)
  Shikimate pathway, phosphoenolpyruvate + erythrose-4P => chorismate (M00022)
  Tryptophan biosynthesis, chorismate => tryptophan (M00023)
  Ornithine biosynthesis, glutamate => ornithine (M00028)
  Citrate cycle, first carbon oxidation, oxaloacetate => 2-oxoglutarate (M00010)
  Glycolysis, core module involving three-carbon compounds (M00002)
  PRPP biosynthesis, ribose-5P => PRPP (M00005)
  Pentose phosphate pathway, non-oxidative phase, fructose-6P => ribose-5P (M00007)
  Proline biosynthesis, glutamate => proline (M00015)
  Lysine biosynthesis, succinyl-DAP pathway, aspartate => lysine (M00016)
  Methionine biosynthesis, aspartate => homoserine => methionine (M00017)
  Isoleucine biosynthesis, threonine => 2-oxobutanoate => isoleucine (M00570)
  Leucine biosynthesis, 2-oxoisovalerate => 2-oxoisocaproate (M00432)
  Arginine biosynthesis, ornithine => arginine (M00844)
